One subsystem of AGORA2 Escherichia coli KTE108, a genome-scale metabolic model of Escherichia coli KTE108, version 2.01: 7 reactions and 14 genes.

- 3,4-Dihydroxymandelaldehyde + H+ + NADH <-> 3,4-Dihydroxyphenylethyleneglycol + NAD+ in the cytosol. 3, 4-Dihydroxyphenylethyleneglycol:NAD+ Oxidoreductase (EC 1.1.1.1), encoded by WP_001058802.1 or A1WU_RS16380 or A1WU_RS01845 or A1WU_RS09710 or A1WU_RS20325 or WP_000855625.1 or A1WU_RS14050.
- L-Arogenate + NAD+ <-> CO2 + NADH + L-tyrosine in the cytosol. Arogenate dehydrogenase (NAD+) (EC 1.3.1.43), encoded by 1182704.3.4727_10_23.peg.
- S-Adenosyl-L-methionine + NADPH + L-tyrosine <-> 5-Deoxyadenosine + H+ + Iminoglycine + L-methionine + NADP+ + p-Cresol in the cytosol. 2-iminoacetate synthase, encoded by 1182704.3.1297.peg.
- 2-Oxoglutarate + L-tyrosine <-> 3-(4-hydroxyphenyl)pyruvate + L-glutamate in the cytosol. Tyrosine Transaminase (EC 2.6.1.1, 2.6.1.5, 2.6.1.57, 2.6.1.9), encoded by 1182704.3.1366_16.peg or 1182704.3.2695_21.peg or 1182704.3.3934_20.peg.
- Maleylpyruvate <-> 3-Fumarylpyruvate in the cytosol. 3-Maleylpyruvate cis-trans-isomerase, encoded by WP_000861334.1.
- NAD+ + Prephenate -> 3-(4-hydroxyphenyl)pyruvate + CO2 + NADH in the cytosol. prephenate dehydrogenase (EC 1.3.1.12), encoded by 1182704.3.4727_10_23.peg.
- NADP+ + Prephenate -> 3-(4-hydroxyphenyl)pyruvate + CO2 + NADPH in the cytosol. PrephenateNADP+ oxidoreductase(decarboxylating) (EC 1.3.1.13), encoded by A1WU_RS01795.

Genes: 1182704.3.1297.peg, WP_001058802.1, A1WU_RS16380, A1WU_RS01845, A1WU_RS09710, A1WU_RS20325, WP_000855625.1, A1WU_RS14050, 1182704.3.4727_10_23.peg, WP_000861334.1, A1WU_RS01795, 1182704.3.1366_16.peg, 1182704.3.2695_21.peg, 1182704.3.3934_20.peg

Subsystem: Tyrosine metabolism